AGORA2 Streptococcus pneumoniae PCS8203: Hyaluronan metabolism
Organism: Streptococcus pneumoniae PCS8203
3 reactions.

reaction | equation | compartment | EC | gene rule | PMID
GLCAASE8e: beta-glucuronidase, hyaluronan degradation | H2O + hyaluronan => D-glucuronate + hyaluronan degradation product 1 | extracellular space | 3.2.1.31 | - | -
NACHEX27e: beta-N-acetylhexosaminidase, hyaluronan degradation | H2O + hyaluronan degradation product 1 => N-acetyl-D-glucosamine + hyaluronan biosynthesis, precursor 1 | extracellular space | 3.2.1.52 | - | -
GLCAASE9e: beta-glucuronidase, hyaluronan degradation | 2 H2O + hyaluronan biosynthesis, precursor 1 => N-acetyl-D-glucosamine + D-glucuronate | extracellular space | 3.2.1.31 | - | -